One subsystem of Lactobacillus sp. HMSC075D02 (Tjmoutinho/Lactobacillus), a genome-scale metabolic model of Lactobacillus sp. HMSC075D02: 8 reactions and 11 genes.
The model file names no subsystems; reactions are grouped by the subsystem or pathway that their identifiers have in BiGG, VMH, KEGG or MetaCyc, so a group may be only a fragment of its pathway.

1. (S)-2-Methyl-3-oxopropanoyl-CoA:pyruvate carboxyltransferase, EC 2.1.3.1
   Pyruvate + D-methylmalonyl-CoA ⇌ Oxaloacetate + Propionyl-CoA  (cytosol)
   Genes: 1739469_._3_._peg_._1344

2. Malonyl-CoA:pyruvate carboxytransferase, EC 2.1.3.1
   Pyruvate + Malonyl-CoA ⇌ Acetyl-CoA + Oxaloacetate  (cytosol)
   Genes: 1739469_._3_._peg_._1344

3. propanoyl-CoA:formate C-propanoyltransferase, EC 2.3.1.-, 2.3.1.54
   CoA + 2-Oxobutyrate ⇌ Formate + Propionyl-CoA  (cytosol)
   Genes: 1739469_._3_._peg_._1384

4. propanoyl-CoA:phosphate propanoyltransferase, EC 2.3.1.-, 2.3.1.222, 2.3.1.8
   Phosphate + Propionyl-CoA ⇌ CoA + Propionyl phosphate  (cytosol)
   Genes: 1739469_._3_._peg_._2925

5. ATP:propanoate phosphotransferase, EC 2.7.2.1, 2.7.2.15
   ATP + Propionate ⇌ ADP + Propionyl phosphate  (cytosol)
   Genes: 1739469_._3_._peg_._1578 or 1739469_._3_._peg_._961

6. 3-oxopropanoate:NADP+ oxidoreductase (CoA-malonylating), EC 1.2.1.-, 1.2.1.18, 1.2.1.75
   NADP + CoA + 3-Oxopropanoate ⇌ NADPH + H+ + Malonyl-CoA  (cytosol)
   Genes: 1739469_._3_._peg_._1929

7. (S)-Methylmalonyl-CoA hydrolase, EC 3.1.2.17
   H2O + D-methylmalonyl-CoA ⇌ CoA + H+ + Methylmalonate  (cytosol)
   Genes: 1739469_._3_._peg_._2530

8. 2-Hydroxybutyrate:NAD+ oxidoreductase, EC 1.1.1.27
   NAD + 2-Hydroxybutyrate ⇌ NADH + H+ + 2-Oxobutyrate  (cytosol)
   Genes: 1739469_._3_._peg_._1178 or 1739469_._3_._peg_._1481 or 1739469_._3_._peg_._2241 or 1739469_._3_._peg_._2846

Subsystem: Propanoate metabolism